AGORA2 Escherichia coli DEC15B: Peptide metabolism
Organism: Escherichia coli DEC15B
18 reactions and 10 genes.

- L-alanyl-L-aspartate + H2O <-> L-alanine + L-aspartate in the cytosol. Hydrolysis of L-alanyl-L-aspartate (EC 3.4.11.23), encoded by (BE29_RS23790 or WP_001018194.1) or BE29_RS01530 or BE29_RS11625 or BE29_RS20015 or BE29_RS23315 or BE29_RS20720 or (WP_000133582.1 or BE29_RS10980) or (BE29_RS20720 or BE29_RS01210).
- L-alanyl-L-glutamine + H2O <-> L-alanine + L-glutamine in the cytosol. Hydrolysis of L-alanyl-L-glutamine (EC 3.4.11.23), encoded by (BE29_RS23790 or WP_001018194.1) or BE29_RS01530 or BE29_RS11625 or BE29_RS20015 or BE29_RS23315 or BE29_RS20720 or (BE29_RS10980 or WP_000133582.1) or (BE29_RS20720 or BE29_RS01210).
- L-alanyl-L-glutamate + H2O <-> L-alanine + L-glutamate in the cytosol. Hydrolysis of L-alanyl-L-glutamate (EC 3.4.11.23), encoded by (WP_001018194.1 or BE29_RS23790) or BE29_RS01530 or BE29_RS11625 or BE29_RS20015 or BE29_RS23315 or BE29_RS20720 or (WP_000133582.1 or BE29_RS10980) or (BE29_RS01210 or BE29_RS20720).
- L-alanylglycine + H2O <-> L-alanine + Glycine in the cytosol. Hydrolysis of L-alanylglycine (EC 3.4.11.23), encoded by (BE29_RS23790 or WP_001018194.1) or BE29_RS01530 or BE29_RS11625 or BE29_RS20015 or BE29_RS23315 or BE29_RS20720 or (BE29_RS10980 or WP_000133582.1) or (BE29_RS20720 or BE29_RS01210).
- L-alanyl-L-histidine + H2O <-> L-alanine + L-histidine in the cytosol. Hydrolysis of L-alanyl-L-histidine (EC 3.4.11.23), encoded by (BE29_RS23790 or WP_001018194.1) or BE29_RS01530 or BE29_RS11625 or BE29_RS20015 or BE29_RS23315 or BE29_RS20720 or (WP_000133582.1 or BE29_RS10980) or (BE29_RS20720 or BE29_RS01210).
- L-alanyl-L-leucine + H2O <-> L-alanine + L-leucine in the cytosol. Hydrolysis of L-alanyl-L-leucine (EC 3.4.11.23), encoded by (BE29_RS23790 or WP_001018194.1) or BE29_RS01530 or BE29_RS11625 or BE29_RS20015 or BE29_RS23315 or BE29_RS20720 or (WP_000133582.1 or BE29_RS10980) or (BE29_RS01210 or BE29_RS20720).
- L-alanyl-L-threonine + H2O <-> L-alanine + L-threonine in the cytosol. Hydrolysis of L-alanyl-L-threonine (EC 3.4.11.23), encoded by (BE29_RS23790 or WP_001018194.1) or BE29_RS01530 or BE29_RS11625 or BE29_RS20015 or BE29_RS23315 or BE29_RS20720 or (BE29_RS10980 or WP_000133582.1) or (BE29_RS20720 or BE29_RS01210).
- H2O + L-methionyl-L-alanine <-> L-alanine + L-methionine in the cytosol. Hydrolysis of L-methionyl-L-alanine (EC 3.4.11.23), encoded by (BE29_RS23790 or WP_001018194.1) or BE29_RS01530 or BE29_RS11625 or BE29_RS20015 or BE29_RS23315 or BE29_RS20720 or (WP_000133582.1 or BE29_RS10980) or (BE29_RS20720 or BE29_RS01210).
- Glycyl-L-methionine + H2O <-> Glycine + L-methionine in the cytosol. Hydrolysis of Glycyl-L-methionine (EC 3.4.11.23), encoded by (BE29_RS23790 or WP_001018194.1) or BE29_RS01530 or BE29_RS11625 or BE29_RS20015 or BE29_RS23315 or BE29_RS20720 or (WP_000133582.1 or BE29_RS10980) or (BE29_RS01210 or BE29_RS20720).
- Glycyl-L-asparagine + H2O <-> L-asparagine + Glycine in the cytosol. Hydrolysis of Glycyl-L-asparagine (EC 3.4.11.23), encoded by (WP_001018194.1 or BE29_RS23790) or BE29_RS01530 or BE29_RS11625 or BE29_RS20015 or BE29_RS23315 or BE29_RS20720 or (BE29_RS10980 or WP_000133582.1) or (BE29_RS20720 or BE29_RS01210).
- Glycyl-L-aspartate + H2O <-> L-aspartate + Glycine in the cytosol. Hydrolysis of Glycyl-L-aspartate (EC 3.4.11.23), encoded by (BE29_RS23790 or WP_001018194.1) or BE29_RS01530 or BE29_RS11625 or BE29_RS20015 or BE29_RS23315 or BE29_RS20720 or (WP_000133582.1 or BE29_RS10980) or (BE29_RS20720 or BE29_RS01210).
- Glycyl-L-glutamine + H2O <-> L-glutamine + Glycine in the cytosol. Hydrolysis of Glycyl-L-glutamine (EC 3.4.11.23), encoded by (WP_001018194.1 or BE29_RS23790) or BE29_RS01530 or BE29_RS11625 or BE29_RS20015 or BE29_RS23315 or BE29_RS20720 or (WP_000133582.1 or BE29_RS10980) or (BE29_RS01210 or BE29_RS20720).
- Glycyl-L-glutamate + H2O <-> L-glutamate + Glycine in the cytosol. Hydrolysis of Glycyl-L-glutamate (EC 3.4.11.23), encoded by (BE29_RS23790 or WP_001018194.1) or BE29_RS01530 or BE29_RS11625 or BE29_RS20015 or BE29_RS23315 or BE29_RS20720 or (WP_000133582.1 or BE29_RS10980) or (BE29_RS20720 or BE29_RS01210).
- Glycylleucine + H2O <-> Glycine + L-leucine in the cytosol. Hydrolysis of Glycylleucine (EC 3.4.11.2), encoded by (BE29_RS23790 or WP_001018194.1) or BE29_RS01530 or BE29_RS11625 or BE29_RS20015 or BE29_RS23315 or BE29_RS20720 or (WP_000133582.1 or BE29_RS10980) or (BE29_RS01210 or BE29_RS20720).
- Glycylphenylalanine + H2O <-> Glycine + L-phenylalanine in the cytosol. Hydrolysis of Glycylphenylalanine (EC 3.4.11.2), encoded by (BE29_RS23790 or WP_001018194.1) or BE29_RS01530 or BE29_RS11625 or BE29_RS20015 or BE29_RS23315 or BE29_RS20720 or (WP_000133582.1 or BE29_RS10980) or (BE29_RS01210 or BE29_RS20720).
- Glycylproline + H2O <-> Glycine + L-proline in the cytosol. Hydrolysis of Prolylglycine (EC 3.4.13.18), encoded by (BE29_RS23790 or WP_001018194.1) or BE29_RS01530 or BE29_RS11625 or BE29_RS20015 or BE29_RS23315 or BE29_RS20720 or (WP_000133582.1 or BE29_RS10980) or (BE29_RS01210 or BE29_RS20720).
- Glycyl-L-tyrosine + H2O <-> Glycine + L-tyrosine in the cytosol. Hydrolysis of Glycyl-L-tyrosine (EC 3.4.11.23), encoded by (WP_001018194.1 or BE29_RS23790) or BE29_RS01530 or BE29_RS11625 or BE29_RS20015 or BE29_RS23315 or BE29_RS20720 or (WP_000133582.1 or BE29_RS10980) or (BE29_RS20720 or BE29_RS01210).
- Gly-Cys + H2O -> L-cysteine + Glycine in the cytosol. Gly-Cys aminopeptidase, encoded by (BE29_RS23790 or WP_001018194.1) or BE29_RS01530 or BE29_RS11625 or BE29_RS20015 or BE29_RS23315 or BE29_RS20720 or (WP_000133582.1 or BE29_RS10980) or (BE29_RS01210 or BE29_RS20720).

Genes: BE29_RS23790, WP_001018194.1, BE29_RS01530, BE29_RS11625, BE29_RS20015, BE29_RS23315, BE29_RS20720, WP_000133582.1, BE29_RS10980, BE29_RS01210